Cardiolipin Biosynthesis CL(13:0/16:0/i-16:0/i-24:0) (SMP0195156)

Organism: Homo sapiens
Category: Metabolite Pathway / Metabolic

Description:
Cardiolipin (CL) is an important component of the inner mitochondrial membrane where it constitutes about 20% of the total lipid composition. It is essential for the optimal function of numerous enzymes that are involved in mitochondrial energy metabolism (Wikipedia). Cardiolipin biosynthesis occurs mainly in the mitochondria, but there also exists an alternative synthesis route for CDP-diacylglycerol that takes place in the endoplasmic reticulum. This second route may supplement this pathway. All membrane-localized enzymes are coloured dark green in the image. First, dihydroxyacetone phosphate (or glycerone phosphate) from glycolysis is used by the cytosolic enzyme glycerol-3-phosphate dehydrogenase [NAD(+)] to synthesize sn-glycerol 3-phosphate. Second, the mitochondrial outer membrane enzyme glycerol-3-phosphate acyltransferase esterifies an acyl-group to the sn-1 position of sn-glycerol 3-phosphate to form 1-acyl-sn-glycerol 3-phosphate (lysophosphatidic acid or LPA). Third, the enzyme 1-acyl-sn-glycerol-3-phosphate acyltransferase converts LPA into phosphatidic acid (PA or 1,2-diacyl-sn-glycerol 3-phosphate) by esterifying an acyl-group to the sn-2 position of the glycerol backbone. PA is then transferred to the inner mitochondrial membrane to continue cardiolipin synthesis. Fourth, magnesium-dependent phosphatidate cytidylyltransferase catalyzes the conversion of PA into CDP-diacylglycerol. Fifth, CDP-diacylglycerol--glycerol-3-phosphate 3-phosphatidyltransferase synthesizes phosphatidylglycerophosphate (PGP). Sixth, phosphatidylglycerophosphatase and protein-tyrosine phosphatase dephosphorylates PGP to form phosphatidylglycerol (PG). Last, cardiolipin synthase catalyzes the synthesis of cardiolipin by transferring a phosphatidyl group from a second CDP-diacylglycerol to PG. It requires a divalent metal cation cofactor.

Reactions among these elements:
1. Dihydroxyacetone phosphate + NADH => Glycerol 3-phosphate + NAD; catalysed by Glycerol-3-phosphate dehydrogenase [NAD(+)], cytoplasmic (GPD1)

Proteins:
Glycerol-3-phosphate dehydrogenase [NAD(+)], cytoplasmic (GPD1, P21695); 1-Acyl-sn-glycerol-3-phosphate acyltransferase epsilon (AGPAT5, Q9NUQ2); Phosphatidate cytidylyltransferase 2 (CDS2, O95674); CDP-diacylglycerol--glycerol-3-phosphate 3-phosphatidyltransferase, mitochondrial (PGS1, Q32NB8); Phosphatidylglycerophosphatase and protein-tyrosine phosphatase 1 (PTPMT1, Q8WUK0); Cardiolipin synthase (CRLS1, Q9UJA2); Glycerol-3-phosphate acyltransferase

Genes in the diagram:
GPAM

Metabolites:
CDP-DG(i-16:0/i-24:0); Coenzyme A; Cytidine monophosphate; Cytidine triphosphate; Dihydroxyacetone phosphate; Glycerol 3-phosphate; Hydrogen Ion; NAD; NADH; PG(16:0/16:0); Phosphate; Pyrophosphate; Tridecanoyl-CoA; Water

References:
PMID 16678169, PMID 21173190, PMID 22409430, PMID 18238778, PMID 16460752, PMID 24549054, PMID 7772607, PMID 14702039, PMID 17974005